Cardiolipin Biosynthesis CL(i-13:0/a-17:0/i-17:0/i-13:0) (SMP0056115, PW057033)

Organism: Homo sapiens
Category: Disease

Description:
Cardiolipin (CL) is an important component of the inner mitochondrial membrane where it constitutes about 20% of the total lipid composition. It is essential for the optimal function of numerous enzymes that are involved in mitochondrial energy metabolism. (Wikipedia) Cardiolipin biosynthesis occurs mainly in the mitochondria, but there also exists an alternative synthesis route for CDP-diacylglycerol that takes place in the endoplasmic reticulum. This second route may supplement this pathway. All membrane-localized enzymes are coloured dark green in the image. First, dihydroxyacetone phosphate (or glycerone phosphate) from glycolysis is used by the cytosolic enzyme glycerol-3-phosphate dehydrogenase [NAD(+)] to synthesize sn-glycerol 3-phosphate. Second, the mitochondrial outer membrane enzyme glycerol-3-phosphate acyltransferase esterifies an acyl-group to the sn-1 position of sn-glycerol 3-phosphate to form 1-acyl-sn-glycerol 3-phosphate (lysophosphatidic acid or LPA). Third, the enzyme 1-acyl-sn-glycerol-3-phosphate acyltransferase converts LPA into phosphatidic acid (PA or 1,2-diacyl-sn-glycerol 3-phosphate) by esterifying an acyl-group to the sn-2 position of the glycerol backbone. PA is then transferred to the inner mitochondrial membrane to continue cardiolipin synthesis. Fourth, magnesium-dependent phosphatidate cytidylyltransferase catalyzes the conversion of PA into CDP-diacylglycerol. Fifth, CDP-diacylglycerol--glycerol-3-phosphate 3-phosphatidyltransferase synthesizes phosphatidylglycerophosphate (PGP). Sixth, phosphatidylglycerophosphatase and protein-tyrosine phosphatase dephosphorylates PGP to form phosphatidylglycerol (PG). Last, cardiolipin synthase catalyzes the synthesis of cardiolipin by transferring a phosphatidyl group from a second CDP-diacylglycerol to PG. It requires a divalent metal cation cofactor. Newly synthesized cardiolipins undergo remodeling, a process carried out by the enzyme tafazzin. A mutated tafazzin gene disrupts this post-synthetic remodeling and causes Barth syndrome (BTHS), an X-linked human disease (PMID: 16973164). BTHS patients seem to lack acyl specificity and consequently, many potential cardiolipin species can exist (PMID: 16226238).

Steps:
1. NADH + Dihydroxyacetone phosphate + Hydrogen Ion => NAD + Glycerol 3-phosphate; catalyst: Glycerol-3-phosphate dehydrogenase [NAD(+)], cytoplasmic (GPD1)
2. Isotridecanoyl-CoA + Glycerol 3-phosphate => Coenzyme A + LPA(i-13:0/0:0); catalyst: Glycerol-3-phosphate acyltransferase 1, mitochondrial (GPAM)
3. Anteisoheptadecanoyl-CoA + LPA(i-13:0/0:0) => Coenzyme A + PA(i-13:0/a-17:0); catalyst: 1-acyl-sn-glycerol-3-phosphate acyltransferase epsilon (AGPAT5)
4. Cytidine triphosphate + PA(i-13:0/a-17:0) => CDP-DG(i-13:0/a-17:0) + Pyrophosphate; catalyst: Phosphatidate cytidylyltransferase 2 (CDS2); EC 2.7.7.41
5. CDP-DG(i-13:0/a-17:0) + Glycerol 3-phosphate => Cytidine monophosphate + PGP(i-13:0/a-17:0); catalyst: CDP-diacylglycerol--glycerol-3-phosphate 3-phosphatidyltransferase, mitochondrial (PGS1); EC 2.7.8.5
6. Water + PGP(i-13:0/a-17:0) => PG(i-13:0/a-17:0) + Phosphate; catalyst: Phosphatidylglycerophosphatase and protein-tyrosine phosphatase 1 (PTPMT1)
7. PG(i-13:0/a-17:0) + CDP-DG(i-17:0/i-13:0) => Cytidine monophosphate + CL(i-13:0/a-17:0/i-17:0/i-13:0); catalyst: Cardiolipin synthase (CRLS1)

Linked pathways:
Glycolysis via Dihydroxyacetone phosphate

Proteins:
Phosphatidate cytidylyltransferase 2 (CDS2, O95674); Cardiolipin synthase (CRLS1, Q9UJA2); CDP-diacylglycerol--glycerol-3-phosphate 3-phosphatidyltransferase, mitochondrial (PGS1, Q32NB8); Glycerol-3-phosphate acyltransferase 1, mitochondrial (GPAM, Q9HCL2); Glycerol-3-phosphate dehydrogenase [NAD(+)], cytoplasmic (GPD1, P21695); Phosphatidylglycerophosphatase and protein-tyrosine phosphatase 1 (PTPMT1, Q8WUK0); 1-acyl-sn-glycerol-3-phosphate acyltransferase epsilon (AGPAT5, Q9NUQ2)

Metabolites:
Anteisoheptadecanoyl-CoA; CDP-DG(i-13:0/a-17:0); CDP-DG(i-17:0/i-13:0); CL(i-13:0/a-17:0/i-17:0/i-13:0); Coenzyme A; Cytidine monophosphate; Cytidine triphosphate; Dihydroxyacetone phosphate; Glycerol 3-phosphate; Hydrogen Ion; Isotridecanoyl-CoA; LPA(i-13:0/0:0); NAD; NADH; PA(i-13:0/a-17:0); PG(i-13:0/a-17:0); PGP(i-13:0/a-17:0); Phosphate; Pyrophosphate; Water

References:
PMID 16678169, PMID 21173190, PMID 22409430, PMID 18238778, PMID 16460752, PMID 24549054, PMID 7772607, PMID 14702039, PMID 17974005